target_model_Cluster05_otherks_nrps_t1pks (kaist-sbml/gem): Glycosaminoglycan degradation
Organism: an organism or community that the file does not name
3 reactions and 4 genes.

reaction | equation | compartment | EC | gene rule | PMID
R07807: R07807_c | H2O + (Gal)3(GlcNAc)2(S)2 ⇌ D-Galactose + (Gal)2(GlcNAc)2(S)2 | cytoplasm | - | SAP1_RS05390 | -
R07816: R07816_c | H2O + (GlcA)2(GlcNAc)2(S)2 ⇌ N-Acetyl-D-glucosamine + (GlcA)2(GlcNAc)1(S)2 | cytoplasm | - | SAP1_RS30930 or SAP1_RS10635 | -
R07815: acetyl-CoA:heparan-alpha-D-glucosaminide N-acetyltransferase | (GlcA)2(GlcNAc)2(S)2 + CoA ⇌ (GlcA)2(GlcN)1(GlcNAc)1(S)2 + Acetyl-CoA | cytoplasm | - | SAP1_RS06915 | -